Glycine, serine, alanine, and threonine metabolism in Streptococcus mutans SA41
Subsystem of AGORA2 Streptococcus mutans SA41, a genome-scale metabolic model of Streptococcus mutans SA41, version 2.01. It holds 13 reactions and 14 genes.

reaction | equation | compartment | EC | gene rule | PMID
aspartate kinase, irreversible | L-aspartate + ATP -> 4-Phospho-L-aspartate + ADP | cytosol | - | 857103.3.504.peg | -
aspartate-semialdehyde dehydrogenase | L-Aspartate 4-semialdehyde + NADP+ + phosphate <-> 4-Phospho-L-aspartate + H+ + NADPH | cytosol | 1.2.1.11 | 857103.3.1837_2.peg | -
choline dehydrogenase | Choline + NAD+ -> betaine aldehyde + H+ + NADH | cytosol | 1.1.1.-, 1.1.1.1 | SMU104_RS01005 or SMU104_RS01200 | -
glycine cleavage complex | S-Aminomethyldihydrolipoylprotein + 5,6,7,8-Tetrahydrofolate -> Dihydrolipolprotein + 5,10-Methylenetetrahydrofolate + Ammonium | cytosol | 2.1.2.10 | WP_002267558.1 or SMU104_RS00655 | -
glycine-cleavage complex | Dihydrolipolprotein + NAD+ -> H+ + Lipoylprotein + NADH | cytosol | 1.8.1.4 | WP_002264757.1 | -
Glycine Hydroxymethyltransferase, Reversible | L-serine + 5,6,7,8-Tetrahydrofolate <-> Glycine + H2O + 5,10-Methylenetetrahydrofolate | cytosol | 2.1.2.1 | 857103.3.272.peg | -
homoserine dehydrogenase (NADH) | L-homoserine + NAD+ <-> L-Aspartate 4-semialdehyde + H+ + NADH | cytosol | 1.1.1.3 | 857103.3.639.peg | -
homoserine dehydrogenase (NADPH) | L-homoserine + NADP+ <-> L-Aspartate 4-semialdehyde + H+ + NADPH | cytosol | 1.1.1.3 | 857103.3.639.peg | -
homoserine kinase | ATP + L-homoserine -> ADP + H+ + O-phosphonato-L-homoserine(2-) | cytosol | 2.7.1.39 | 857103.3.640_6.peg | -
Threonine Synthase | H2O + O-phosphonato-L-homoserine(2-) -> phosphate + L-threonine | cytosol | 4.2.3.1 | 857103.3.81.peg | -
L-Threonine Deaminase | L-threonine -> 2-Oxobutanoate + Ammonium | cytosol | 4.3.1.19 | 857103.3.757_3.peg | -
Phosphoserine Transaminase | 3-phosphonatooxypyruvate(3-) + L-glutamate -> 2-Oxoglutarate + O-Phospho-L-serine | cytosol | 2.6.1.52 | 857103.3.418_2.peg | -
Phosphoserine Phosphatase (L-Serine) | H2O + O-Phospho-L-serine -> phosphate + L-serine | cytosol | 3.1.3.3 | 857103.3.1272_4.peg | -

Genes: 857103.3.1837_2.peg, 857103.3.504.peg, SMU104_RS01005, SMU104_RS01200, WP_002267558.1, SMU104_RS00655, WP_002264757.1, 857103.3.272.peg, 857103.3.639.peg, 857103.3.640_6.peg, 857103.3.418_2.peg, 857103.3.1272_4.peg, 857103.3.757_3.peg, 857103.3.81.peg